bacilysin biosynthesis in an organism or community that the file does not name
Subsystem of BPE_RA8 (Devlin-Moyer/macaw), a genome-scale metabolic model of an organism or community that the file does not name. It holds 3 reactions and 2 genes.

- 3-[(2Z,5R)-5-hydroxy-7-oxabicyclo[4.1.0]heptan-2-ylidene]-2-oxopropanoate + NADH-P-OR-NOP + H+ → 3-[(2S,5R)-5-hydroxy-7-oxabicyclo[4.1.0]heptan-2-yl]-2-oxopropanoate + NAD(P)+ in the system. 3-[(2Z,5R)-5-hydroxy-7-oxabicyclo[4.1.0]heptan-2-ylidene]-2-oxopropanoate reductase, encoded by BP3010. PMID 20052993.
- 3-[(2E,5R)-5-hydroxy-7-oxabicyclo[4.1.0]heptan-2-ylidene]-2-oxopropanoate + NADH-P-OR-NOP + H+ → 3-[(2S,5R)-5-hydroxy-7-oxabicyclo[4.1.0]heptan-2-yl]-2-oxopropanoate + NAD(P)+ in the system. 3-[(2E,5R)-5-hydroxy-7-oxabicyclo[4.1.0]heptan-2-ylidene]-2-oxopropanoate reductase, encoded by BP3010. PMID 20052993.
- chorismate ⇌ prephenate in the system. chorismate mutase (EC 5.4.99.5), encoded by BP0946.

Genes: BP3010, BP0946